Pathway: RNA polymerase - Arthrobacter alpinus R3.8
KEGG pathway aaq03020
Organism: Arthrobacter alpinus R3.8 (Prokaryotes > Bacteria > Actinomycetota > Arthrobacter)
Derived from the reference map by orthology, which does not show that the pathway is active here.
Class: Genetic Information Processing > Transcription

Genes
AOC05_12865: DNA-directed RNA polymerase subunit beta [K03043; EC 2.7.7.6]
AOC05_12860: DNA-directed RNA polymerase subunit beta' [K03046; EC 2.7.7.6]
AOC05_12650: DNA-directed RNA polymerase subunit alpha [K03040; EC 2.7.7.6]
AOC05_07475: DNA-directed RNA polymerase subunit omega [K03060; EC 2.7.7.6]
